Path2Models BMID000000141140: Amino sugar and nucleotide sugar metabolism
Organism: Burkholderia rhizoxinica (strain DSM 19002 / CIP 109453 / HKI 454)
29 reactions and 34 genes.
The model assigns no subsystems; reactions are grouped by the KEGG pathway of their KEGG reaction, so a group may be only a fragment of its pathway. Arrows are two-way because the pipeline did not curate directions.

- UDP-D-glucose(2-) <-> UDP-alpha-D-galactose in the intracellular. UDP-glucose 4-epimerase (EC 5.1.3.2), encoded by RBRH_01447 or RBRH_01454 or MetaCyc_GJIB_2391_MONOMER. KEGG R00291.
- alpha-D-galactose 1-phosphate(2-) + UDP-D-glucose(2-) <-> alpha-D-glucose 1-phosphate(2-) + UDP-alpha-D-galactose in the intracellular. UDP-glucose:alpha-D-galactose-1-phosphate uridylyltransferase (EC 2.7.7.12), no gene assigned. KEGG R00955.
- alpha-D-glucose 6-phosphate(2-) <-> alpha-D-glucose 1-phosphate(2-) in the intracellular. alpha-D-Glucose 1-phosphate 1,6-phosphomutase (EC 5.4.2.10, 5.4.2.2, 5.4.2.5, 5.4.2.6, 5.4.2.8), encoded by RBRH_01444. KEGG R00959.
- H(+) + diphosphate(3-) + UDP-D-glucose(2-) <-> H(+) + UTP (3-) + alpha-D-glucose 1-phosphate(2-) in the intracellular. UTP:alpha-D-glucose-1-phosphate uridylyltransferase (EC 2.7.7.9), encoded by RBRH_01060 or MetaCyc_GJIB_909_MONOMER. KEGG R00289.
- H(+) + diphosphate(3-) + UDP-N-acetyl-alpha-D-glucosamine(2-) <-> H(+) + UTP (3-) + N-acetyl-alpha-D-glucosamine 1-phosphate(2-) in the intracellular. UTP:N-acetyl-alpha-D-glucosamine-1-phosphate uridylyltransferase (EC 2.7.7.23), encoded by RBRH_01961 or MetaCyc_GJIB_254_MONOMER. KEGG R00416.
- H(+) + CoA + N-acetyl-alpha-D-glucosamine 1-phosphate(2-) <-> acetyl-CoA(4-) + alpha-D-glucosamine 1-phosphate(1-) in the intracellular. Acetyl-CoA:D-glucosamine-1-phosphate N-acetyltransferase (EC 2.3.1.157), encoded by RBRH_01961 or MetaCyc_GJIB_254_MONOMER. KEGG R05332.
- H(+) + CoA + N-acetyl-D-glucosamine 6-phosphate <-> acetyl-CoA(4-) + 2-ammonio-2-deoxy-D-glucopyranose 6-phosphate(1-) in the intracellular. acetyl-CoA:D-glucosamine-6-phosphate N-acetyltransferase (EC 2.3.1.4), encoded by RBRH_02174. KEGG R02058.
- L-glutamine zwitterion + beta-D-fructofuranose 6-phosphate(2-) <-> 2-ammonio-2-deoxy-D-glucopyranose 6-phosphate(1-) + L-glutamate in the intracellular. L-glutamine:D-fructose-6-phosphate isomerase (deaminating) (EC 2.6.1.16), encoded by RBRH_01960 or MetaCyc_GJIB_255_MONOMER. KEGG R00768.
- H2O + N-acetyl-D-glucosamine 6-phosphate <-> acetate + 2-ammonio-2-deoxy-D-glucopyranose 6-phosphate(1-) in the intracellular. N-Acetyl-D-glucosamine-6-phosphate amidohydrolase (EC 3.5.1.25), encoded by RBRH_02174 or MetaCyc_GJIB_2694_MONOMER. KEGG R02059.
- alpha-D-glucosamine 1-phosphate(1-) <-> 2-ammonio-2-deoxy-D-glucopyranose 6-phosphate(1-) in the intracellular. D-Glucosamine 1-phosphate 1,6-phosphomutase (EC 5.4.2.10, 5.4.2.2), encoded by RBRH_01098 or MetaCyc_GJIB_871_MONOMER. KEGG R02060.
- H2O + 2-ammonio-2-deoxy-D-glucopyranose 6-phosphate(1-) <-> NH4(+) + beta-D-fructofuranose 6-phosphate(2-) in the intracellular. D-glucosamine-6-phosphate aminohydrolase (ketol isomerizing) (EC 3.5.99.6), encoded by RBRH_01960. KEGG R00765.
- beta-D-fructofuranose 6-phosphate(2-) <-> alpha-D-glucose 6-phosphate(2-) in the intracellular. alpha-D-Glucose 6-phosphate ketol-isomerase (EC 5.3.1.9), encoded by RBRH_01609 or MetaCyc_GJIB_1715_MONOMER. KEGG R02740.
- H(+) + alpha-D-glucose 6-phosphate(2-) + ADP <-> ATP + alpha-D-glucose in the intracellular. ATP:alpha-D-glucose 6-phosphotransferase (EC 2.7.1.1, 2.7.1.2), encoded by RBRH_01407. KEGG R01786.
- an oligophosphate + alpha-D-glucose <-> an oligophosphate + alpha-D-glucose 6-phosphate(2-) in the intracellular. Polyphosphate:D-glucose 6-phosphotransferase (EC 2.7.1.63), encoded by RBRH_01407. KEGG R02189.
- beta-D-fructofuranose 6-phosphate(2-) <-> D-mannopyranose 6-phosphate(2-) in the intracellular. D-mannose-6-phosphate aldose-ketose-isomerase (EC 5.3.1.8), encoded by RBRH_02989 or RBRH_03895 or MetaCyc_GJIB_1895_MONOMER or MetaCyc_GJIB_3673_MONOMER. KEGG R00772, R01819.
- alpha-D-mannose 1-phosphate(2-) <-> D-mannopyranose 6-phosphate(2-) in the intracellular. D-mannose 6-phosphate 1,6-phosphomutase (EC 5.4.2.8), encoded by RBRH_01444 or MetaCyc_GJIB_2388_MONOMER. KEGG R01818.
- UDP-4-deoxy-4-formamido-beta-L-arabinose + ditrans,octacis-undecaprenyl phosphate <-> 4-deoxy-4-formamido-alpha-L-arabinopyranosyl di-trans,octa-cis-undecaprenyl phosphate + UDP in the intracellular. UDP-4-deoxy-4-formamido-L-arabinose:undecaprenyl-phosphate 4-deoxy-4-formamido-L-arabinosyltransferase (EC 2.4.2.-, 2.7.8.30, 2.7.8.-), encoded by RBRH_03680. KEGG R07661.
- UDP-N-acetyl-alpha-D-glucosamine(2-) + phosphoenolpyruvate <-> UDP-N-acetyl-3-O-(1-carboxylatovinyl)-alpha-D-glucosamine + phosphate in the intracellular. Phosphoenolpyruvate:UDP-N-acetyl-D-glucosamine 1-carboxyvinyl-transferase (EC 2.5.1.7), encoded by RBRH_02295 or MetaCyc_GJIB_1134_MONOMER. KEGG R00660.
- H(+) + NADH(2-) + UDP-N-acetyl-3-O-(1-carboxylatovinyl)-alpha-D-glucosamine <-> UDP-N-acetyl-alpha-D-muramate + NAD(+) in the intracellular. UDP-N-acetylmuramate:NADP+ oxidoreductase (EC 1.1.1.158), encoded by RBRH_03323. KEGG R03191.
- H2O + UDP-D-glucose(2-) + 2 NAD(+) <-> 3 H(+) + 2 NADH(2-) + UDP-alpha-D-glucuronate(3-) in the intracellular. UDP-glucose:NAD+ 6-oxidoreductase (EC 1.1.1.22), encoded by RBRH_01721 or MetaCyc_GJIB_725_MONOMER. KEGG R00286.
- H(+) + NADH(2-) + CDP-4-dehydro-6-deoxy-D-glucose(2-) <-> CDP-4-dehydro-3,6-dideoxy-D-glucose(2-) + H2O + NAD(+) in the intracellular. CDP-4-dehydro-3,6-dideoxy-D-glucose:NAD+ 3-oxydoreductase (EC 1.17.1.1), encoded by RBRH_00910. KEGG R03391.
- H(+) + CDP-4-dehydro-6-deoxy-D-glucose(2-) + NADPH <-> CDP-4-dehydro-3,6-dideoxy-D-glucose(2-) + H2O + NADP(+) in the intracellular. CDP-4-dehydro-3,6-dideoxy-D-glucose:NADP+ 3-oxydoreductase (EC 1.17.1.1), encoded by RBRH_00910. KEGG R03392.
- H(+) + UDP-N-acetyl-3-O-(1-carboxylatovinyl)-alpha-D-glucosamine + NADPH <-> NADP(+) + UDP-N-acetyl-alpha-D-muramate in the intracellular. UDP-N-acetylmuramate:NADP+ oxidoreductase (EC 1.1.1.158), encoded by RBRH_03323 or MetaCyc_GJIB_482_MONOMER. KEGG R03192.
- N,N'-diacetylchitobiose + H2O <-> 2 N-acetyl-D-glucosamine in the intracellular. chitobiose N-acetylglucosaminohydrolase (EC 3.2.1.52), encoded by RBRH_02441. KEGG R00022, R06141.
- H2O + chitin <-> N-acetyl-D-glucosamine + chitin in the intracellular. D-Mannitol:NAD+ 2-oxidoreductase (EC 3.2.1.14), encoded by RBRH_02666. KEGG R01206, R06081.
- H2O + chitin <-> N-acetyl-D-glucosaminide + chitin in the intracellular. [1,4-(N-Acetyl-beta-D-glucosaminyl)]n glycanohydrolase (EC 3.2.1.14), encoded by RBRH_02666. KEGG R02334, R06082.
- H(+) + GTP + alpha-D-mannose 1-phosphate(2-) <-> diphosphate(3-) + GDP-alpha-D-mannose in the intracellular. GTP:alpha-D-mannose-1-phosphate guanylyltransferase (EC 2.7.7.13), encoded by RBRH_03895 or MetaCyc_GJIB_3537_MONOMER. KEGG R00885.
- H(+) + GDP-alpha-D-mannose + phosphate <-> H(+) + GDP(2-) + alpha-D-mannose 1-phosphate(2-) in the intracellular. GDP:D-mannose-1-phosphate guanylyltransferase (EC 2.7.7.22), encoded by RBRH_03895. KEGG R00883.
- H2O + chitosan <-> D-glucosaminide + chitosan in the intracellular. Chitosan N-acetylglucosaminohydrolase (EC 3.2.1.132), encoded by RBRH_02856. KEGG R02833.

Genes: RBRH_01609, MetaCyc_GJIB_1715_MONOMER, RBRH_01444, RBRH_01407, RBRH_01060, MetaCyc_GJIB_909_MONOMER, RBRH_01721, MetaCyc_GJIB_725_MONOMER, RBRH_02989, RBRH_03895, MetaCyc_GJIB_1895_MONOMER, MetaCyc_GJIB_3673_MONOMER, MetaCyc_GJIB_2388_MONOMER, MetaCyc_GJIB_3537_MONOMER, RBRH_01447, RBRH_01454, MetaCyc_GJIB_2391_MONOMER, RBRH_01960, MetaCyc_GJIB_255_MONOMER, RBRH_01961, MetaCyc_GJIB_254_MONOMER, RBRH_02174, MetaCyc_GJIB_2694_MONOMER, RBRH_01098, MetaCyc_GJIB_871_MONOMER, RBRH_03680, RBRH_02295, MetaCyc_GJIB_1134_MONOMER, RBRH_03323, MetaCyc_GJIB_482_MONOMER, RBRH_02441, RBRH_02666, RBRH_02856, RBRH_00910